Glyoxylate and dicarboxylate metabolism in Chlamydia trachomatis (strain D/UW-3/Cx)
Subsystem of Path2Models BMID000000140758, a genome-scale metabolic model of Chlamydia trachomatis (strain D/UW-3/Cx). It holds 8 reactions and 5 genes.
The model assigns no subsystems; reactions are grouped by the KEGG pathway of their KEGG reaction, so a group may be only a fragment of its pathway. Arrows are two-way because the pipeline did not curate directions.

1. citrate hydro-lyase (cis-aconitate-forming), EC 4.2.1.3, 4.2.1.4
   H2O + cis-aconitate(3-) <-> citrate  (intracellular)

2. acetyl-CoA:oxaloacetate C-acetyltransferase (thioester-hydrolysing), EC 2.3.3.1, 2.3.3.3, 4.1.3.7
   H2O + acetyl-CoA(4-) + oxaloacetate <-> H(+) + CoA + citrate  (intracellular)

3. 10-Formyltetrahydrofolate amidohydrolase, EC 3.5.1.10
   H2O + 10-formyltetrahydrofolate(2-) <-> H(+) + formate + (6S)-5,6,7,8-tetrahydrofolate  (intracellular)

4. 5,10-Methylenetetrahydrofolate:glycine hydroxymethyltransferase, EC 2.1.2.1
   (6R)-5,10-methylenetetrahydrofolate + H2O + glycine <-> L-serine + (6S)-5,6,7,8-tetrahydrofolate  (intracellular)
   Genes: CT432 or MetaCyc_GJU4_458_MONOMER

5. L-Serine:glyoxylate aminotransferase, EC 2.6.1.45
   L-serine + glyoxylate <-> glycine + 3-hydroxypyruvate  (intracellular)
   Genes: CT432

6. glycine synthase, EC 1.4.4.2, 1.8.1.4, 2.1.2.10
   glycine + (6S)-5,6,7,8-tetrahydrofolate + NAD(+) <-> NADH(2-) + CO(2) + NH4(+) + (6R)-5,10-methylenetetrahydrofolate  (intracellular)
   Genes: CT282 or MetaCyc_GJU4_588_MONOMER

7. (S)-malate:NAD+ oxidoreductase, EC 1.1.1.299, 1.1.1.37, 1.1.1.38
   H(+) + NADH(2-) + oxaloacetate <-> NAD(+) + (S)-malate  (intracellular)
   Genes: CT376

8. hydrogen-peroxide:hydrogen-peroxide oxidoreductase, EC 1.11.1.21, 1.11.1.6
   2 H2O + dioxygen <-> 2 hydrogen peroxide  (intracellular)